Organism: Mus musculus
Category: Metabolic
Propagated by homology from PW026011

Summary:
A triglyceride (TG, triacylglycerol, TAG, or triacylglyceride) is an ester derived from glycerol and three fatty acids. Triglycerides are the main constituents of body fat in humans and other animals, as well as vegetable fat. They are also present in the blood to enable the bidirectional transference of adipose fat and blood glucose from the liver, and are a major component of human skin oils. (Wikipedia) De novo biosynthesis of triglycerides is also known as the phosphatidic acid pathway, and it is mainly associated with the liver and adipose tissue. All membrane-localized enzymes are coloured dark green in the image. First, dihydroxyacetone phosphate (or glycerone phosphate) from glycolysis is used by the cytosolic enzyme glycerol-3-phosphate dehydrogenase [NAD(+)] to synthesize sn-glycerol 3-phosphate. Second, the mitochondrial outer membrane enzyme glycerol-3-phosphate acyltransferase esterifies an acyl-group to the sn-1 position of sn-glycerol 3-phosphate to form 1-acyl-sn-glycerol 3-phosphate (lysophosphatidic acid or LPA). The next three steps are localized to the endoplasmic reticulum membrane. The enzyme 1-acyl-sn-glycerol-3-phosphate acyltransferase converts LPA into phosphatidic acid (1,2-diacyl-sn-glycerol 3-phosphate) by esterifying an acyl-group to the sn-2 position of the glycerol backbone. Next, magnesium-dependent phosphatidate phosphatase catalyzes the conversion of phosphatidic acid into diacylglycerol. Last, the enzyme diacylglycerol O-acyltransferase synthesizes triacylglycerol from diacylglycerol and a fatty acyl-CoA.

Reactions among these elements:
1. Dihydroxyacetone phosphate + NADH => Glycerol 3-phosphate + NAD; catalyst: Glycerol-3-phosphate dehydrogenase [NAD(+)], cytoplasmic (Gpd1)
2. Docosadienoyl-CoA + Glycerol 3-phosphate => Coenzyme A + LysoPA(22:2(13Z,16Z)/0:0); catalyst: Glycerol-3-phosphate acyltransferase (Gpam)
3. LysoPA(22:2(13Z,16Z)/0:0) + Arachidonyl-CoA => Coenzyme A + PA(22:2(13Z,16Z)/20:4(5Z,8Z,11Z,14Z)); catalyst: 1-Acyl-sn-glycerol-3-phosphate acyltransferase
4. PA(22:2(13Z,16Z)/20:4(5Z,8Z,11Z,14Z)) + Water => DG(22:2(13Z,16Z)/20:4(5Z,8Z,11Z,14Z)/0:0) + Phosphate; catalyst: Phosphatidate phosphatase
5. DG(22:2(13Z,16Z)/20:4(5Z,8Z,11Z,14Z)/0:0) + Clupanodonoyl-CoA => TG(22:2(13Z,16Z)/20:4(5Z,8Z,11Z,14Z)/22:5(7Z,10Z,13Z,16Z,19Z)) + Coenzyme A; catalyst: Diacylglycerol O-acyltransferase

Proteins:
Glycerol-3-phosphate dehydrogenase [NAD(+)], cytoplasmic (Gpd1, P13707); Glycerol-3-phosphate dehydrogenase [NAD(+)], cytoplasmic (Gpd1, Q5DTS5); Glycerol-3-phosphate acyltransferase; 1-acyl-sn-glycerol-3-phosphate acyltransferase

Genes in the diagram:
Gpam, Agpat1, Lpin1, Dgat1

Metabolites:
Arachidonyl-CoA; Clupanodonoyl-CoA; Coenzyme A; DG(22:2(13Z,16Z)/20:4(5Z,8Z,11Z,14Z)/0:0); Dihydroxyacetone phosphate; Docosadienoyl-CoA; Glycerol 3-phosphate; Hydrogen Ion; LysoPA(22:2(13Z,16Z)/0:0); NAD; NADH; PA(22:2(13Z,16Z)/20:4(5Z,8Z,11Z,14Z)); Phosphate; TG(22:2(13Z,16Z)/20:4(5Z,8Z,11Z,14Z)/22:5(7Z,10Z,13Z,16Z,19Z)); Water

Pathway: De Novo Triacylglycerol Biosynthesis TG(22:2(13Z,16Z)/20:4(5Z,8Z,11Z,14Z)/22:5(7Z,10Z,13Z,16Z,19Z)) (PW139890)